Paracoccus_seperateNitrification_completeMedia (Riemer1818/cattlelyst_models_2021): Flavone and flavonol biosynthesis
Organism: Paracoccus denitrificans
3 reactions and 2 genes.
The model file names no subsystems; reactions are grouped by the subsystem or pathway that their identifiers have in BiGG, VMH, KEGG or MetaCyc, so a group may be only a fragment of its pathway.

1. S-adenosyl-L-methionine:myricetin O-methyltransferase, EC 2.1.1.149, 2.1.1.267
   S-Adenosyl-L-methionine + Myricetin <=> S-Adenosyl-homocysteine + H+ + Laricitrin  (cytosol_0)
   Genes: fig|266.10.peg.2340

2. S Adenosyl L methionine 5 7 4 trihydroxyflavone 4 O methyltransferase, EC 2.1.1.75
   S-Adenosyl-L-methionine + Apigenin <=> S-Adenosyl-homocysteine + H+ + Acacetin  (cytosol_0)
   Genes: fig|266.10.peg.5170

3. S-adenosyl-L-methionine:myricetin O-methyltransferase, EC 2.1.1.149
   S-Adenosyl-L-methionine + Laricitrin <=> S-Adenosyl-homocysteine + H+ + Syringetin  (cytosol_0)
   Genes: fig|266.10.peg.2340